Steroid degradation in Geobacter uraniireducens (strain Rf4)
Subsystem of Path2Models BMID000000140962, a genome-scale metabolic model of Geobacter uraniireducens (strain Rf4). It holds 10 reactions and 2 genes.
The model assigns no subsystems; reactions are grouped by the KEGG pathway of their KEGG reaction, so a group may be only a fragment of its pathway. Arrows are two-way because the pipeline did not curate directions.

1. 3-Oxo-5alpha-steroid:(acceptor) delta4-oxidoreductase (MNXR59290_i), EC 1.3.99.5
   5alpha-androstane-3,17-dione + an oxidized electron acceptor <=> androstenedione + AH2  (intracellular)
   KEGG R01834

2. androstenedione:acceptor Delta1-oxidoreductase (MNXR58216_i), EC 1.3.99.4
   androstenedione + an oxidized electron acceptor <=> AH2 + androsta-1,4-diene-3,17-dione  (intracellular)
   Genes: MetaCyc_GI6A_810_MONOMER
   KEGG R09884

3. androsta-1,4-diene-3,17-dione,NADH:oxygen oxidoreductase (9alpha-hydroxylating) (MNXR19062_i), EC 1.14.13.142
   H2O + 9alpha-hydroxyandrosta-1,4-diene-3,17-dione + NAD(+) <=> H(+) + NADH(2-) + androsta-1,4-diene-3,17-dione + dioxygen  (intracellular)
   KEGG R09860

4. dehydroepiandrosterone:NAD+ oxidoreductase (MNXR10128_i), EC 1.1.1.145, 1.1.1.51
   H(+) + NADH(2-) + 5-androstene-3,17-dione <=> dehydroepiandrosterone + NAD(+)  (intracellular)
   Genes: MetaCyc_GI6A_2031_MONOMER
   KEGG R09957

5. cholest-4-en-3-one,NADH:oxygen oxidoreductase (26-hydroxylating) (MNXR19061_i), EC 1.14.13.141
   H2O + 3-oxocholest-4-en-26-ol + NAD(+) <=> H(+) + NADH(2-) + dioxygen + cholest-4-en-3-one  (intracellular)
   KEGG R09859

6. 3,4-Dihydroxy-9,10-secoandrosta-1,3,5(10)-triene-9,17-dione:oxygen 4,5-oxidoreductase (decyclizing) (MNXR56775_i), EC 1.13.11.25
   H(+) + 3-Hydroxy-5,9,17-trioxo-4,5:9,10-disecoandrosta-1(10),2-dien-4-oate <=> 3,4-dihydroxy-9,10-secoandrosta-1,3,5(10)-triene-9,17-dione + dioxygen  (intracellular)
   KEGG R04597

7. 3-hydroxy-9,10-secoandrosta-1,3,5(10)-triene-9,17-dione,FMNH2:oxygen oxidoreductase (MNXR61233_i), EC 1.14.14.12
   H(+) + H2O + 3,4-dihydroxy-9,10-secoandrosta-1,3,5(10)-triene-9,17-dione + flavin mononucleotide <=> FMNH2 + dioxygen + 3-hydroxy-9,10-secoandrosta-1,3,5(10)-triene-9,17-dione  (intracellular)
   KEGG R09819

8. R09885 (MNXR19078_i)
   3-hydroxy-9,10-secoandrosta-1,3,5(10)-triene-9,17-dione <=> 9alpha-hydroxyandrosta-1,4-diene-3,17-dione  (intracellular)
   KEGG R09885

9. Testosterone:NADP+ 17-oxidoreductase (MNXR3030_i), EC 1.1.1.239, 1.1.1.51, 1.1.1.62, 1.1.1.63, 1.1.1.64
   H(+) + androstenedione + NADPH <=> testosterone + NADP(+)  (intracellular)
   Genes: MetaCyc_GI6A_2031_MONOMER
   KEGG R01838

10. 4,5:9,10-diseco-3-hydroxy-5,9,17-trioxoandrosta-1(10),2-diene-4-oate hydrolase ( (2Z,4Z)-2-hydroxyhexa-2,4-dienoate-forming) (MNXR61251_i), EC 3.7.1.17
   H2O + 3-Hydroxy-5,9,17-trioxo-4,5:9,10-disecoandrosta-1(10),2-dien-4-oate <=> H(+) + 2-Hydroxy-cis-hex-2,4-dienoate + 9,17-dioxo-1,2,3,4,10,19-hexanorandrostan-5-oate  (intracellular)
   KEGG R09883